Path2Models BMID000000141415: Chlorocyclohexane and chlorobenzene degradation
Organism: Vibrio harveyi (strain ATCC BAA-1116 / BB120)
6 reactions and 1 gene.
The model assigns no subsystems; reactions are grouped by the KEGG pathway of their KEGG reaction, so a group may be only a fragment of its pathway. Arrows are two-way because the pipeline did not curate directions.

- H2O + trans-dienelactone <=> H(+) + maleylacetate in the intracellular. 4-carboxymethylenebut-2-en-4-olide lactonohydrolase (EC 3.1.1.45), encoded by VIBHAR_05585. KEGG R06838.
- H2O + 4-carboxylatomethylenebut-2-en-4-olide <=> H(+) + maleylacetate in the intracellular. 4-Carboxymethylenebut-2-en-4-olide lactonohydrolase (EC 3.1.1.45), encoded by VIBHAR_05585. KEGG R03893.
- H2O + 2,5-dichloro-trans-dienelactone <=> H(+) + 2,5-dichloro-4-oxohex-2-enedioate(2-) in the intracellular. 4-carboxymethylenebut-2-en-4-olide lactonohydrolase (EC 3.1.1.45), encoded by VIBHAR_05585. KEGG R06835.
- H2O + cis-2-chloro-4-carboxylatomethylenebut-2-en-1,4-olide <=> H(+) + 2-chloromaleylacetate in the intracellular. R05511 (EC 3.1.1.45), encoded by VIBHAR_05585. KEGG R05511.
- H2O + protoanemonin <=> H(+) + cis-Acetylacrylate in the intracellular. Protoanemonin lactonohydrolase (EC 3.1.1.45), encoded by VIBHAR_05585. KEGG R05510.
- H2O + 2,3,5-Trichlorodienelactone <=> H(+) + 2,3,5-trichloromaleylacetic acid in the intracellular. 2,3,5-trichlorodienelactone lactonohydrolase (EC 3.1.1.45), encoded by VIBHAR_05585. KEGG R09136.